One subsystem of F_prausnitzii_A2165 (cumbof/muODE), a genome-scale metabolic model of an organism or community that the file does not name: 6 reactions and 4 genes.

- H2O + Cystathionine => NH3 + 2-Oxobutyrate + L-Cysteine in the cytosol. L-cystathionine cysteine-lyase (deaminating; 2-oxobutanoate-forming) (EC 4.4.1.1, 4.4.1.28), encoded by CP022479_1_1956 or CP022479_1_2136.
- H2O + L-Cysteine => H+ + Pyruvate + NH3 + H2S in the cytosol. L-Cysteine hydrogen-sulfide-lyase (deaminating; pyruvate-forming) (EC 4.4.1.1, 4.4.1.28), encoded by CP022479_1_1541 or CP022479_1_1956 or CP022479_1_2136 or CP022479_1_2420.
- H2O + L-Cystine <=> Pyruvate + NH3 + Thiocysteine in the cytosol. L-Cystine L-Cysteine-lyase (deaminating) (EC 4.4.1.1, 4.4.1.28), encoded by CP022479_1_1541 or CP022479_1_1956 or CP022479_1_2136 or CP022479_1_2420.
- H2O + Selenomethionine <=> NH3 + 2-Oxobutyrate + Methaneselenol in the cytosol. Selenomethionine methanethiol-lyase (deaminating) (EC 4.4.1.1, 4.4.1.28), encoded by CP022479_1_1956 or CP022479_1_2136.
- H2O + Selenocystathionine <=> NH3 + 2-Oxobutyrate + Selenocysteine in the cytosol. Selenocystathionine Lysteine-lyase (deaminating) (EC 4.4.1.1, 4.4.1.28), encoded by CP022479_1_1956 or CP022479_1_2136.
- H2O + 2-Aminobut-2-enoate => NH3 + 2-Oxobutyrate in the cytosol. 2-Aminobut-2-enoate aminohydrolase (spontaneous) (EC 4.4.1.1, 4.4.1.28), encoded by CP022479_1_1956 or CP022479_1_2136.

Genes: CP022479_1_1541, CP022479_1_1956, CP022479_1_2136, CP022479_1_2420

Subsystem: L-cysteine biosynthesis III (from L-homocysteine)